One subsystem of Lactobacillus reuteri strain 103p (Tjmoutinho/Lactobacillus), a genome-scale metabolic model of Limosilactobacillus reuteri: 4 reactions and 3 genes.
The model file names no subsystems; reactions are grouped by the subsystem or pathway that their identifiers have in BiGG, VMH, KEGG or MetaCyc, so a group may be only a fragment of its pathway.

1. rxn04779, EC 3.5.4.-
   H2O + H+ + Cyromazine <=> NH3 + N-Cyclopropylammeline  (cytosol)
   Genes: 1598_._345_._peg_._104

2. rxn04780, EC 3.5.4.-
   H2O + H+ + N-Cyclopropylammeline <=> NH3 + N-Cyclopropylammelide  (cytosol)
   Genes: 1598_._345_._peg_._104

3. rxn04781, EC 3.5.4.-
   H2O + H+ + N-Cyclopropylammelide <=> Cyanuric acid + Cyclopropylamine  (cytosol)
   Genes: 1598_._345_._peg_._104

4. biuret amidohydrolase, EC 3.5.1.84
   H2O + Biuret <=> NH3 + Allophanate  (cytosol)
   Genes: 1598_._345_._peg_._1565 or 1598_._345_._peg_._90

Subsystem: Atrazine degradation